# Chloroalkane and chloroalkene degradation - Escherichia coli O7:K1 IAI39 (ExPEC)
KEGG pathway ect00625
Organism: Escherichia coli O7:K1 IAI39 (ExPEC) (Prokaryotes > Bacteria > Enterobacteria > Escherichia)
Genes are placed on KEGG's reference pathway by orthology. The organism may not use every step.
Class: Metabolism > Xenobiotics biodegradation and metabolism

## Reactions
- trans-3-Chloro-2-propene-1-ol => trans-3-Chloroallyl aldehyde. trans-3-Chloro-2-propene-1-ol + NAD+ <=> trans-3-Chloroallyl aldehyde + NADH + H+ (R05233, EC 1.1.1.1). Catalysed by S-(hydroxymethyl)glutathione dehydrogenase / alcohol dehydrogenase: frmA (ECIAI39_0322); acetaldehyde dehydrogenase / alcohol dehydrogenase: adhE (ECIAI39_1575); alcohol dehydrogenase, propanol-preferring: adhP (ECIAI39_1742); alcohol dehydrogenase: yiaY (ECIAI39_4107).
- cis-3-Chloro-2-propene-1-ol => cis-3-Chloroallyl aldehyde. cis-3-Chloro-2-propene-1-ol + NAD+ <=> cis-3-Chloroallyl aldehyde + NADH + H+ (R05234, EC 1.1.1.1). Catalysed by S-(hydroxymethyl)glutathione dehydrogenase / alcohol dehydrogenase: frmA; acetaldehyde dehydrogenase / alcohol dehydrogenase: adhE; alcohol dehydrogenase, propanol-preferring: adhP; alcohol dehydrogenase: yiaY.
